One subsystem of 1946064.0 (lanl/friendlyNets), a genome-scale metabolic model of Atopobium sp. UBA1382: 18 reactions and 19 genes.
The model file names no subsystems; reactions are grouped by the subsystem or pathway that their identifiers have in BiGG, VMH, KEGG or MetaCyc, so a group may be only a fragment of its pathway.

reaction | equation | compartment | EC | gene rule | PMID
dihydrolipoylprotein:NAD+ oxidoreductase | Dihydrolipolprotein + NAD <-> Lipoylprotein + NADH + H+ | cytosol | 1.8.1.4 | QUC02243.1 | -
ATP:L-aspartate 4-phosphotransferase | ATP + L-Aspartate <-> 4-Phospho-L-aspartate + ADP | cytosol | 2.7.2.4 | QUC02059.1 | -
L-Aspartate-4-semialdehyde:NADP+ oxidoreductase (phosphorylating) | NADPH + H+ + 4-Phospho-L-aspartate -> NADP + Phosphate + L-Aspartate4-semialdehyde | cytosol | 1.2.1.11 | QUC02060.1 | -
L-Homoserine:NAD+ oxidoreductase | L-Homoserine + NAD <-> NADH + H+ + L-Aspartate4-semialdehyde | cytosol | 1.1.1.3 | QUC04923.1 | -
L-Homoserine:NADP+ oxidoreductase | NADP + L-Homoserine <-> NADPH + H+ + L-Aspartate4-semialdehyde | cytosol | 1.1.1.3 | QUC04923.1 | -
ATP:(R)-glycerate 3-phosphotransferase | Glycerate + ATP -> 3-Phosphoglycerate + ADP + H+ | cytosol | 2.7.1.31 | QUC04368.1 or QUC03165.1 | -
3-Phospho-D-glycerate:NAD+ 2-oxidoreductase | NAD + 3-Phosphoglycerate <-> 3-Phosphonooxypyruvate + NADH + H+ | cytosol | 1.1.1.95 | QUC02351.1 or QUC03786.1 or QUC03890.1 | -
3-Phosphoserine:2-oxoglutarate aminotransferase | phosphoserine + 2-Oxoglutarate <-> L-Glutamate + 3-Phosphonooxypyruvate | cytosol | 2.6.1.52 | QUC02350.1 | -
ATP:L-homoserine O-phosphotransferase | ATP + L-Homoserine -> O-Phospho-L-homoserine + ADP + H+ | cytosol | 2.7.1.39 | QUC02057.1 | -
O-phospho-L-homoserine phosphate-lyase (adding water;L-threonine-forming) | H2O + O-Phospho-L-homoserine -> Phosphate + L-Threonine | cytosol | 4.2.3.1, 4.2.99.2 | QUC02058.1 | -
L-threonine ammonia-lyase (2-oxobutanoate-forming) | L-Threonine -> 2-Oxobutyrate + NH3 | cytosol | 4.3.1.19 | QUC02946.1 | -
L-threonine acetaldehyde-lyase (glycine-forming) | L-Threonine <-> Glycine + Acetaldehyde | cytosol | 4.1.2.5 | QUC02762.1 or QUC02186.1 | -
L-Allothreonine acetaldehyde-lyase | L-Allothreonine <-> Glycine + Acetaldehyde | cytosol | 4.1.2.48, 4.1.2.49, 4.1.2.5 | QUC02762.1 or QUC02186.1 | -
Succinyl-CoA:glycine C-succinyl-transferase(decarboxylating) | Glycine + H+ + Succinyl-CoA -> CoA + CO2 + 5-Aminolevulinate | cytosol | 2.3.1.37 | - | -
choline dehydrogenase | Choline + NAD <-> Betaine aldehyde + NADH + H+ | cytosol | 1.1.1.1 | QUC04805.1 or QUC02433.1 | -
O-phospho-L-serine phosphohydrolase | H2O + phosphoserine -> Phosphate + L-Serine | cytosol | 3.1.3.3 | - | -
L-serine ammonia-lyase | L-Serine -> Pyruvate + NH3 | cytosol | 4.2.1.13, 4.3.1.17, 4.3.1.19 | QUC02946.1 | -
L-serine hydro-lyase [adding 1-C-(indol-3-yl)glycerol 3-phosphate; L-tryptophan and glyceraldehyde-3-phosphate-forming] | L-Serine + Indoleglycerol phosphate -> H2O + L-Tryptophan + Glyceraldehyde3-phosphate | cytosol | 4.2.1.20 | QUC02630.1 and QUC02629.1 | -

Genes: QUC02946.1, QUC02243.1, QUC02059.1, QUC04368.1, QUC03165.1, QUC04923.1, QUC02060.1, QUC02057.1, QUC02058.1, QUC02351.1, QUC03786.1, QUC03890.1, QUC02762.1, QUC02186.1, QUC04805.1, QUC02433.1, QUC02630.1, QUC02629.1, QUC02350.1

Subsystem: Glycine, serine and threonine metabolism